Glycolysis/gluconeogenesis in Escherichia coli P0299438 11
Subsystem of AGORA2 Escherichia coli P0299438 11, a genome-scale metabolic model of Escherichia coli P0299438 11, version 2.01. It holds 33 reactions and 41 genes.

1. 6-phospho-beta-glucosidase (6PHBG), EC 3.2.1.86
   H2O + Salicin 6-phosphate -> 2-(Hydroxymethyl)phenol + D-Glucose 6-phosphate  (cytosol)
   Genes: ECP029943811_RS20695 or ECP029943811_RS08520 or ECP029943811_RS15970

2. alpha-D-Glucose 6-phosphate ketol-isomerase (G6PI), EC 5.3.1.9
   D-Glucose 6-phosphate <-> beta-D-glucose 6-phosphate  (cytosol)
   Genes: ECP029943811_RS22560

3. beta-D-Glucose 6-phosphate ketol-isomerase (G6PI3), EC 5.3.1.9
   beta-D-glucose 6-phosphate <-> D-Fructose 6-phosphate  (cytosol)
   Genes: ECP029943811_RS22560

4. Phosphofructokinase (PFK), EC 2.7.1.11
   ATP + D-Fructose 6-phosphate -> ADP + D-Fructose 1,6-bisphosphate + H+  (cytosol)
   Genes: 1116046.3.1818_23.peg or 1116046.3.4301_22.peg

5. Fructose-Bisphosphate Aldolase (FBA), EC 4.1.2.13
   D-Fructose 1,6-bisphosphate <-> Dihydroxyacetone phosphate + Glyceraldehyde 3-phosphate  (cytosol)
   Genes: 1116046.3.2273_4.peg or 1116046.3.3143_5.peg

6. Triose-Phosphate Isomerase (TPI), EC 5.3.1.1
   Dihydroxyacetone phosphate <-> Glyceraldehyde 3-phosphate  (cytosol)
   Genes: 1116046.3.4304_45.peg

7. Glyceraldehyde-3-Phosphate Dehydrogenase (GAPD), EC 1.2.1.12, 1.2.1.59
   Glyceraldehyde 3-phosphate + NAD+ + phosphate <-> 3-Phospho-D-glyceroyl phosphate + H+ + NADH  (cytosol)
   Genes: 1116046.3.1514_11.peg

8. Acylphosphatase (ACYP), EC 3.6.1.7
   3-Phospho-D-glyceroyl phosphate + H2O -> 3-Phospho-D-glycerate + H+ + phosphate  (cytosol)
   Genes: ECP029943811_RS05440

9. Phosphoglycerate Kinase (PGK), EC 2.7.2.3
   3-Phospho-D-glycerate + ATP <-> 3-Phospho-D-glyceroyl phosphate + ADP  (cytosol)
   Genes: 1116046.3.3144_30.peg

10. Phosphoglycerate Mutase (PGM), EC 5.4.2.1, 5.4.2.11, 5.4.2.12
   D-Glycerate 2-phosphate <-> 3-Phospho-D-glycerate  (cytosol)
   Genes: 1116046.3.4872_33.peg or 1116046.3.742_33.peg

11. Fructose-Bisphosphatase (FBP), EC 3.1.3.11
   D-Fructose 1,6-bisphosphate + H2O -> D-Fructose 6-phosphate + phosphate  (cytosol)
   Genes: 1116046.3.3153_10.peg or 1116046.3.4311_10.peg or 1116046.3.4621_8.peg

12. Glucose-6-Phosphate Isomerase (PGI), EC 5.3.1.9
   D-Glucose 6-phosphate <-> D-Fructose 6-phosphate  (cytosol)
   Genes: 1116046.3.4412_27.peg

13. phosphoglucomutase (PGMT2), EC 5.4.2.2
   beta D-Glucose 1-phosphate <-> beta-D-glucose 6-phosphate  (cytosol)
   Genes: ECP029943811_RS07470

14. Phosphoglucomutase (PGMT), EC 5.4.2.2, 5.4.2.5, 5.4.2.8
   D-Glucose 1-phosphate <-> D-Glucose 6-phosphate  (cytosol)
   Genes: ECP029943811_RS03480

15. Salicin 6 phosphate glucohydrolase (6PHBG2), EC 3.2.1.86
   H2O + Salicin 6-phosphate -> 2-(Hydroxymethyl)phenol + beta-D-glucose 6-phosphate  (cytosol)
   Genes: ECP029943811_RS14910 or (ECP029943811_RS15970 or ECP029943811_RS08520 or ECP029943811_RS20695)

16. Arbutin 6-phosphate glucohydrolase (AB6PGH), EC 3.2.1.86
   Arbutin 6-phosphate + H2O -> D-Glucose 6-phosphate + Hydroquinone  (cytosol)
   Genes: ECP029943811_RS08520 or ECP029943811_RS15970 or ECP029943811_RS20695

17. Arbutin 6-phosphate glucohydrolase (AB6PGH2), EC 3.2.1.86
   Arbutin 6-phosphate + H2O -> beta-D-glucose 6-phosphate + Hydroquinone  (cytosol)
   Genes: ECP029943811_RS14910 or (ECP029943811_RS20695 or ECP029943811_RS15970 or ECP029943811_RS08520)

18. Acetyl Coenzyme A Synthetase (ACS), EC 6.2.1.1
   Acetate + ATP + CoA -> Acetyl-CoA + AMP + Diphosphate  (cytosol)
   Genes: ECP029943811_RS22805

19. pyruvate dehydrogenase (dihydrolipoamide) reversible (PDHbr), EC 2.3.1.12
   S-Acetyldihydrolipoamide + CoA <-> Acetyl-CoA + dihydrolipoamide  (cytosol)
   Genes: ECP029943811_RS00570

20. pyruvate dehydrogenase (dihydrolipoamide dehydrogenase) (PDHc), EC 1.8.1.4
   dihydrolipoamide + NAD+ -> H+ + lipoamide + NADH  (cytosol)
   Genes: ECP029943811_RS00575 or ECP029943811_RS00575 or ECP029943811_RS01605

21. alcohol dehydrogenase (ethanol) (ALCD2x), EC 1.1.1.1, 1.1.1.71
   Ethanol + NAD+ <-> Acetaldehyde + H+ + NADH  (cytosol)
   Genes: ECP029943811_RS19865 or ECP029943811_RS08125 or ECP029943811_RS01740 or ECP029943811_RS06965 or ECP029943811_RS23775

22. 6-phospho-beta-glucosidase (BGLA1), EC 3.2.1.86
   6-Phospho-beta-D-glucosyl-(1,4)-D-glucose + H2O -> D-Glucose 6-phosphate + D-glucose  (cytosol)
   Genes: ECP029943811_RS08520 or ECP029943811_RS15970 or ECP029943811_RS20695

23. aldose 1-epimerase (glucose), reversible (GALM1r), EC 5.1.3.3
   beta D-glucose <-> D-glucose  (cytosol)
   Genes: ECP029943811_RS03830

24. Hexokinase (D-Glucose:ATP) (HEX1), EC 2.7.1.1, 2.7.1.2
   ATP + D-glucose -> ADP + D-Glucose 6-phosphate + H+  (cytosol)
   Genes: ECP029943811_RS13385

25. Enolase (ENO), EC 4.2.1.11
   D-Glycerate 2-phosphate <-> H2O + Phosphoenolpyruvate  (cytosol)
   Genes: 1116046.3.2984_3.peg

26. Pyruvate Kinase (PYK), EC 2.7.1.40
   ADP + H+ + Phosphoenolpyruvate -> ATP + Pyruvate  (cytosol)
   Genes: 1116046.3.1769_36.peg or 1116046.3.1970_36.peg

27. L-Lactate Dehydrogenase (LDH_L), EC 1.1.1.27
   L-lactate + NAD+ <-> H+ + NADH + Pyruvate  (cytosol)
   Genes: ECP029943811_RS19985

28. phosphoenolpyruvate synthase (PPS), EC 2.7.9.2
   ATP + H2O + Pyruvate -> AMP + 2 H+ + Phosphoenolpyruvate + phosphate  (cytosol)
   Genes: ECP029943811_RS09250

29. fructose-1-phosphate kinase (FRUK), EC 2.7.1.56
   ATP + D-Fructose 1-phosphate -> ADP + D-Fructose 1,6-bisphosphate + H+  (cytosol)
   Genes: unknown gene and ECP029943811_RS12055

30. Glucose-1-phosphatase, irreversible (G1PPi)
   D-Glucose 1-phosphate + H2O -> D-glucose + phosphate  (cytosol)
   Genes: ECP029943811_RS05620

31. glucose-1-phosphate adenylyltransferase (GLGC), EC 2.7.7.27
   ATP + D-Glucose 1-phosphate + H+ -> ADP alpha-D-glucoside(2-) + Diphosphate  (cytosol)
   Genes: ECP029943811_RS18985 and unknown gene

32. ATPD-glucose 6-phosphotransferase (HEXb), EC 2.7.1.1
   ATP + beta D-glucose -> ADP + beta-D-glucose 6-phosphate + H+  (cytosol)
   Genes: ECP029943811_RS13385

33. Phosphofructokinase (PFK_2), EC 2.7.1.11
   ATP + D-Tagatose 6-phosphate -> ADP + H+ + D-Tagatose 1,6-biphosphate  (cytosol)
   Genes: (unknown gene and ECP029943811_RS12055) or ECP029943811_RS21930

Genes: ECP029943811_RS20695, ECP029943811_RS08520, ECP029943811_RS15970, ECP029943811_RS14910, ECP029943811_RS22805, ECP029943811_RS05440, ECP029943811_RS19865, ECP029943811_RS08125, ECP029943811_RS01740, ECP029943811_RS06965, ECP029943811_RS23775, 1116046.3.2984_3.peg, 1116046.3.2273_4.peg, 1116046.3.3143_5.peg, 1116046.3.3153_10.peg, 1116046.3.4311_10.peg, 1116046.3.4621_8.peg, ECP029943811_RS12055, ECP029943811_RS05620, ECP029943811_RS22560, ECP029943811_RS03830, 1116046.3.1514_11.peg, ECP029943811_RS18985, ECP029943811_RS13385, ECP029943811_RS19985, ECP029943811_RS00570, ECP029943811_RS00575, ECP029943811_RS01605, 1116046.3.1818_23.peg, 1116046.3.4301_22.peg, ECP029943811_RS21930, 1116046.3.4412_27.peg, 1116046.3.3144_30.peg, 1116046.3.4872_33.peg, 1116046.3.742_33.peg, ECP029943811_RS03480, ECP029943811_RS07470, ECP029943811_RS09250, 1116046.3.1769_36.peg, 1116046.3.1970_36.peg, 1116046.3.4304_45.peg